Gut microbiome atlas model msp_0374: Pyruvate metabolism
Organism: Gemmiger formicilis (metagenomic species pangenome msp_0374)
10 reactions.
The model file names no subsystems; reactions are grouped by the subsystem or pathway that their identifiers have in BiGG, VMH, KEGG or MetaCyc, so a group may be only a fragment of its pathway.

reaction | equation | compartment | EC | gene rule | PMID
rxn00151: ATP:pyruvate,orthophosphate phosphotransferase | PPi + AMP + Phosphoenolpyruvate -> ATP + Phosphate + Pyruvate + H+ | cytosol | 2.7.9.1 | - | -
rxn00157: Acetyl-CoA:formate C-acetyltransferase | CoA + Pyruvate -> Acetyl-CoA + Formate | cytosol | 2.3.1.54 | - | -
rxn00159: (S)-Malate:NADP+ oxidoreductase(oxaloacetate-decarboxylating) | NAD + L-Malate <-> NADH + CO2 + Pyruvate | cytosol | 1.1.1.38, 1.1.1.39, 1.1.1.40, 4.1.1.3 | - | -
rxn00161: (S)-Malate:NADP+ oxidoreductase(oxaloacetate-decarboxylating) | NADP + L-Malate <-> NADPH + CO2 + Pyruvate | cytosol | 1.1.1.38, 1.1.1.39, 1.1.1.40, 4.1.1.3 | - | -
rxn00500: (R)-Lactate:NAD+ oxidoreductase | NADH + Pyruvate + H+ -> NAD + D-Lactate | cytosol | 1.1.1.28 | - | -
rxn00162: Oxaloacetate carboxy-lyase | Oxaloacetate + H+ -> CO2 + Pyruvate | cytosol | 4.1.1.3 | - | -
rxn00227: Acetyl phosphate phosphohydrolase | H2O + Acetylphosphate -> Phosphate + Acetate + 2 H+ | cytosol | 3.6.1.7 | - | -
rxn01274: S-(2-Hydroxyacyl)glutathione hydrolase | H2O + (R)-S-Lactoylglutathione -> GSH + H+ + D-Lactate | cytosol | 3.1.2.6 | - | -
rxn01667: NTP:pyruvate O2-phosphotransferase | Phosphoenolpyruvate + NDP -> Pyruvate + NTP | cytosol | 2.7.1.40 | - | -
rxn01834: (R)-S-Lactoylglutathione methylglyoxal-lyase (isomerizing) | (R)-S-Lactoylglutathione -> GSH + 2-Oxopropanal | cytosol | 4.4.1.5 | - | -